# Pentose and glucuronate interconversions - Bifidobacterium breve UCC2003
KEGG pathway bbru00040
Organism: Bifidobacterium breve UCC2003 (Prokaryotes > Bacteria > Actinomycetota > Bifidobacterium)
Derived from the reference map by orthology, which does not show that the pathway is active here.
Class: Metabolism > Carbohydrate metabolism

Reactions
  D-Glucose 1-phosphate => UDP-glucose. UTP + D-Glucose 1-phosphate <=> Diphosphate + UDP-glucose (R00289, EC 2.7.7.9). Catalysed by UTP--glucose-1-phosphate uridylyltransferase: ugpA (Bbr_1025).
  2-Dehydro-3-deoxy-D-xylonate <=> Pyruvate. 2-Dehydro-3-deoxy-D-xylonate <=> Pyruvate + Glycolaldehyde (R01782, EC 4.1.2.28). Catalysed by 2-dehydro-3-deoxy-D-pentonate aldolase: dapA3 (Bbr_1289), dapA4 (Bbr_1740).
  D-Ribulose 5-phosphate <=> D-Xylulose 5-phosphate (R01529, EC 5.1.3.1). Catalysed by ribulose-phosphate 3-epimerase: rpe1 (Bbr_1041).
